AGORA2 Salmonella enterica subsp enterica serovar Newport str CVM 19470: Xenobiotics metabolism
Organism: Salmonella enterica subsp enterica serovar Newport str CVM 19470
48 reactions and 41 genes.

- Aldophosphamide + H+ + NADH <-> Alcophosphamide + NAD+ in the cytosol. alcophosphamide:NAD+ oxidoreductase, encoded by SEEN470_RS41390 or WP_000864924.1 or SEEN470_RS42265 or SEEN470_RS39655 or WP_000152557.1.
- H2O + NAD+ + o-Formylbenzoic acid <-> 2 H+ + NADH + Phthalate in the cytosol. 2-carboxybenzaldehyde dehydrogenase, encoded by WP_001289141.1 or WP_000799940.1 or SEEN470_RS30490.
- 2-Hydroxy-6-oxo-6-(2-carboxyphenyl)-hexa-2,4-dienoate + H2O <-> H+ + 2-Oxopent-4-enoate + Phthalate in the cytosol. 2-Hydroxy-6-oxo-6-(2-carboxyphenyl)-hexa-2,4-dienoate hydrolase, encoded by SEEN470_RS34840.
- 2-Hydroxy-6-oxo-(2-aminophenyl)-hexa-2,4-dienoate + H2O <-> anthranilate + H+ + 2-Oxopent-4-enoate in the cytosol. 2-Hydroxy-6-oxo-(2-aminophenyl)-hexa-2,4-dienoate benzoylhydrolase, encoded by SEEN470_RS34840.
- 2-Hydroxy-6-oxo-octa-2,4-dienoate + H2O <-> H+ + 2-Oxopent-4-enoate + Propionate in the cytosol. 2-Hydroxy-6-oxo-octa-2,4-dienoate acylhydrolase, encoded by SEEN470_RS34840.
- H+ + 2,3,5-Trichloro-cis,cis-muconate <-> Hydrochloric Acid + 2,5-Dichloro-carboxymethylenebut-2-en-4-olide in the cytosol. 2-chloro-2,5-dihydro-5-oxofuran-2-acetate lyase, encoded by WP_001129708.1.
- 3-Chloro-cis,cis-muconate + H+ <-> Hydrochloric Acid + 4-Carboxymethylenebut-2-en-4-olide in the cytosol. 3-Chloro-cis,cis-muconate cycloisomerisation, encoded by WP_001129708.1.
- Hydrochloric Acid + trans-2-Chlorodienelactone <-> 2,5-Dichloro-cis,cis-muconate + H+ in the cytosol. 2,5-Dichloro-cis,cis-muconate synthase, encoded by WP_001129708.1.
- Dichloromethane + H2O <-> 2 Hydrochloric Acid + formaldehyde in the cytosol. Dichloromethane chloride-lyase (chloride-hydrolysing), encoded by SEEN470_RS35950 or WP_000281718.1 or SEEN470_RS29250.
- formaldehyde + Mycothiol + NAD+ <-> H+ + NADH + S-Formylmycothiol in the cytosol. formaldehyde:NAD+ oxidoreductase (mycothiol-formylating), encoded by SEEN470_RS30490 or WP_001289141.1 or WP_000799940.1.
- Cyclohexylamine + H2O + O2 -> Cyclohexanone + Hydrogen peroxide + Ammonium in the cytosol. Cyclohexylamine:oxygen oxidoreductase (deaminating), encoded by WP_024135793.1 or SEEN470_RS38400.
- 6-Oxohexanoate + H+ <-> Cyclohexan-1,2-dione + H2O in the cytosol. cyclohexane-1,2-dione acylhydrolase (decyclizing), encoded by SEEN470_RS29965.
- Cyanohydrin <-> hydrogen cyanide + Ketone in the cytosol. Cyanohydrin benzaldehyde-lyase, encoded by WP_001186147.1.
- cis-2-Chlorodienelactone <-> trans-2-Chlorodienelactone in the cytosol. cis-2-Chloro-4-carboxymethylenebut-2-en-1,4-olide cis-trans-isomerase, encoded by SEEN470_RS29960 or WP_000781185.1.
- cis-3-Chloro-2-propene-1-ol + NAD+ <-> cis-3-Chloroallyl aldehyde + H+ + NADH in the cytosol. cis-3-Chloro-2-propene-1-ol:NAD+ oxidoreductase, encoded by WP_000152557.1 or WP_000864924.1 or SEEN470_RS42265 or SEEN470_RS39655 or SEEN470_RS41390.
- Cephalosporin C + H2O <-> Acetate + Deacetylcephalosporin C + H+ in the cytosol. Cephalosporin-C acetylhdrolase, encoded by WP_000213959.1.
- 2,2-Dialkylglycine + 2 H+ + Pyruvate <-> L-alanine + CO2 + Dialkyl ketone in the cytosol. 2,2-Dialkylglycine carboxylyase(amino-transferring), encoded by WP_000780212.1.
- 3,4-Dichloroaniline + Malonyl-CoA <-> N-(3,4-Dichlorophenyl)-malonamate + CoA in the cytosol. Malonyl-CoA:3,4-dichloroaniline N-malonyltransferase, encoded by SEEN470_RS41460 or WP_000200330.1.
- 5,6-Dihydro-5-fluorouracil + H2O <-> alpha-Fluoro-beta-ureidopropionic acid + H+ in the cytosol. 5,6-dihydro-5-fluorouracil amidohydrolase, encoded by SEEN470_RS37190.
- 5-Deoxy-5-fluorocytidine + H2O + H+ <-> 5-Deoxy-5-fluorouridine + Ammonium in the cytosol. 5-deoxy-5-fluorocytidine aminohydrolase, encoded by SEEN470_RS44340.
- H2O + N-Formimino-L-aspartate <-> N-Formyl-L-aspartate + Ammonium in the cytosol. N-Formimino-L-aspartate iminohydrolase, encoded by SEEN470_RS44265.
- 5-Fluorodeoxyuridine + ATP <-> 5-Fluorodeoxyuridine monophosphate + ADP in the cytosol. ATP:5-fluorodeoxyuridine 5-phosphotransferase, encoded by WP_001173663.1.
- 2-Fluoro-cis,cis-muconate + H+ <-> 5-Fluoromuconolactone in the cytosol. 5-fluoromuconolactone lyase (decyclizing), encoded by WP_001129708.1.
- 5-Fluorouridine + ATP <-> 5-Fluorouridine monophosphate + ADP in the cytosol. ATP:5-fluorouridine 5-phosphotransferase, encoded by WP_001670246.1 or SEEN470_RS27680.
- 5-Fluorouracil + H+ + 5-Phospho-alpha-D-ribose 1-diphosphate <-> 5-Fluorouridine monophosphate + Diphosphate in the cytosol. 5-fluorouridine monophosphate:diphosphate phospho-alpha-D-ribosyl-transferase, encoded by WP_000334205.1 or SEEN470_RS34150.
- ATP + Guanidinoethyl methyl phosphate <-> ADP + H+ + N-Phosphoguanidinoethyl methyl phosphate in the cytosol. ATP:guanidinoethyyl-methyl-phosphate phosphotransferase, encoded by SEEN470_RS37315 or WP_000529555.1.
- Chloral Hydrate + H+ + NADH -> Trichloroethanol + H2O + NAD+ in the cytosol. Trichloroethanol:NAD+ Oxidoreductase (EC 1.1.1.1), encoded by WP_000152557.1 or WP_000864924.1 or SEEN470_RS42265 or SEEN470_RS39655 or SEEN470_RS41390.
- 2-Hydroxy-4-hydroxymethyl-benzaldehyde + H2O + NAD+ <-> 4-Hydroxymethylsalicylate + 2 H+ + NADH in the cytosol. 4-Hydroxymethylsalicylaldehyde: NAD+ Oxidoreductase, encoded by SEEN470_RS30490 or WP_001289141.1 or WP_000799940.1.
- 1-Hydroxy-2-naphthaldehyde + H2O + NAD+ <-> 1-Hydroxy-2-naphthoate + 2 H+ + NADH in the cytosol. 1-Hydroxy-2-naphthaldehyde: NAD+ Oxidoreductase, encoded by SEEN470_RS30490 or WP_001289141.1 or WP_000799940.1.
- 6-Oxo-2-hydroxycyclohexane-1-carboxyl-CoA + H2O <-> 3-Hydroxypimelyl-CoA + H+ in the cytosol. 2-hydroxy-6-oxocyclohexane-1-carbonyl-CoA hydrolase (decyclizing), encoded by SEEN470_RS30050 or WP_000425488.1.
- 6-Ketoxycyclohex-1-ene-1-carboxyl-CoA + 2 H2O <-> 3-Hydroxypimelyl-CoA + H+ in the cytosol. 6-oxocyclohex-1-ene-1-carbonyl-CoA hydrolase (decyclizing), encoded by SEEN470_RS34840.
- 4-Hydroxy-5-phenyltetrahydro-1,3-oxazin-2-one + NAD+ <-> 5-Phenyl-1,3-oxazinane-2,4-dione + H+ + NADH in the cytosol. 4-hydroxy-5-phenyltetrahydro-1,3-oxazin-2-one:NAD+ oxidoreductase, encoded by SEEN470_RS42265 or WP_000864924.1 or SEEN470_RS39655 or SEEN470_RS41390 or WP_000152557.1.
- 3-Isopropylbut-3-enoyl-CoA + H2O <-> 3-Isopropylbut-3-enoic acid + CoA + 2 H+ in the cytosol. 3-Isopropylbut-3-enoyl-CoA thioesterase, encoded by WP_000425488.1 or SEEN470_RS30050.
- 4-Isopropenyl-2-ketocyclohexane-1-carboxyl-CoA + H2O <-> 3-Isopropenylpimelyl-CoA + H+ in the cytosol. 4-Isopropenyl-2-oxy-cyclohexanecarboxyl-CoA Hydrolase, encoded by SEEN470_RS34840.
- 2-Oxocyclohexane-1-carbonyl-CoA + H2O <-> 2 H+ + Pimeloyl-CoA in the cytosol. 2-Ketocyclohexane-1-carboxyl-CoA Hydrolase, encoded by SEEN470_RS30050 or WP_000425488.1.
- ATP + Deoxy-5-methylcytidylate <-> 5-Methyldeoxycytidine diphosphate + ADP in the cytosol. ATP:5-methyldeoxycytidine-5-phosphate phosphotransferase, encoded by WP_000224567.1.
- H2O + 2-Hydroxy-3-methylbenzaldehyde + NAD+ <-> 3-Methylsalicylate + 2 H+ + NADH in the cytosol. 3-Methylsalicylaldehyde: NAD+ Oxidoreductase, encoded by WP_000799940.1 or WP_001289141.1 or SEEN470_RS30490.
- 1-Naphthaldehyde + H2O + NAD+ <-> alpha-Naphthoic acid + 2 H+ + NADH in the cytosol. 1-Naphthaldehyde: NAD+ Oxidoreductase, encoded by WP_000799940.1 or WP_001289141.1 or SEEN470_RS30490.
- 2-Naphthaldehyde + H2O + NAD+ <-> beta-Naphthoic acid + 2 H+ + NADH in the cytosol. 2-Naphthaldehyde: NAD+ Oxidoreductase, encoded by WP_001289141.1 or WP_000799940.1 or SEEN470_RS30490.
- 6-Oxo-2-hydroxy-7-(4-chlorophenyl)-3,8,8-trichloroocta-2E,4E,7E- trienoate + H2O <-> 2-(4-Chlorophenyl)-3,3-dichloropropenoate + H+ + 2-Hydroxy-3-chloropenta-2,4-dienoate in the cytosol. 6-Oxo-2-hydroxy-7-(4-chlorophenyl)-3,8,8-trichloroocta-2E,4E,7E-trienoate hydrolase, encoded by SEEN470_RS34840.
- H2O + Penicillin <-> H+ + Penicilloic acid in the cytosol. Penicillin hydrolase, encoded by SEEN470_RS37190.
- H2O + Penicillin G -> Benzylpenicilloic acid + H+ in the cytosol. Penicillin G Hydrolase, encoded by SEEN470_RS37190.
- H2O + Paraoxon <-> 4-nitrophenolate + Diethylphosphoric acid + H+ in the cytosol. Paraoxon Hydrolase, encoded by WP_001530701.1 or SEEN470_RS43805.
- H2O + Parathion <-> 4-nitrophenolate + Diethylthiophosphoric acid + H+ in the cytosol. Parathion Hydrolase, encoded by SEEN470_RS43805 or WP_001530701.1.
- 2-Phenyl-1,3-propanediol monocarbamate + NAD+ <-> 3-Carbamoyl-2-phenylpropionaldehyde + H+ + NADH in the cytosol. 2-phenyl-1,3-propanediol monocarbamate:NAD+ oxidoreductase, encoded by WP_000152557.1 or SEEN470_RS41390 or SEEN470_RS39655 or WP_000864924.1 or SEEN470_RS42265.
- NAD+ + trans-3-Chloro-2-propene-1-ol <-> H+ + NADH + trans-3-Chloroallyl aldehyde in the cytosol. trans-3-Chloro-2-propene-1-ol:NAD+ oxidoreductase, encoded by SEEN470_RS41390 or WP_000864924.1 or SEEN470_RS42265 or SEEN470_RS39655 or WP_000152557.1.
- 6-Thioinosine 5-monophosphate + H2O + NAD+ <-> 6-Thioxanthine 5-monophosphate + H+ + NADH in the cytosol. 6-thioinosine 5-monophosphate:NAD+ oxidoreductase, encoded by WP_000944174.1.
- ATP + Viomycin <-> ADP + H+ + O-Phosphoviomycin in the cytosol. ATP:viomycin O-phosphotransferase, encoded by WP_000002900.1 or SEEN470_RS38890.